Metabolic pathways - Vanessa cardui (painted lady) (part 4 of 9)
KEGG pathway vcd01100
Organism: Vanessa cardui (painted lady) (Eukaryotes > Animals > Insects > Lepidoptera)
Derived from the reference map by orthology, which does not show that the pathway is active here.

[Phosphatidylethanolamine (PE) biosynthesis, ethanolamine => PE (module M00092, complete in this genome)]
2) Ethanolamine phosphate <=> CDP-ethanolamine. CTP + Ethanolamine phosphate <=> Diphosphate + CDP-ethanolamine (R02038, EC 2.7.7.14). Catalysed by ethanolamine-phosphate cytidylyltransferase: Pect (124536358).
3) CDP-ethanolamine <=> Phosphatidylethanolamine. CDP-ethanolamine + 1,2-Diacyl-sn-glycerol <=> CMP + Phosphatidylethanolamine (R02057, EC 2.7.8.1). Catalysed by ethanolaminephosphotransferase: 124532105, 124539988, 124540068; choline/ethanolamine phosphotransferase: bbc.

[Arginine biosynthesis, ornithine => arginine (module M00844, complete in this genome)]
1) Carbamoyl phosphate + L-Ornithine <=> L-Citrulline. Carbamoyl phosphate + L-Ornithine <=> Orthophosphate + L-Citrulline (R01398, EC 2.1.3.3). Catalysed by ornithine carbamoyltransferase: 124539891.
2) L-Citrulline + L-Aspartate <=> N-(L-Arginino)succinate. ATP + L-Citrulline + L-Aspartate <=> AMP + Diphosphate + N-(L-Arginino)succinate (R01954, EC 6.3.4.5). Catalysed by argininosuccinate synthase: Ass (124541972).
3) N-(L-Arginino)succinate <=> L-Arginine + Fumarate. N-(L-Arginino)succinate <=> Fumarate + L-Arginine (R01086, EC 4.3.2.1). Catalysed by argininosuccinate lyase: Argl (124533870).

[Lipoic acid biosynthesis, animals and bacteria, octanoyl-ACP => dihydrolipoyl-H => dihydrolipoyl-E2 (module M00883, complete in this genome)]
1) Octanoyl-[acp] <=> [Glycine cleavage system H]-N6-octanoyl-L-lysine. Octanoyl-[acp] + Glycine cleavage system H <=> [Glycine cleavage system H]-N6-octanoyl-L-lysine + Acyl-carrier protein (R12428, EC 2.3.1.181). Catalysed by lipoyl(octanoyl) transferase 2: Lipt2 (124538144).
2) [Glycine cleavage system H]-N6-octanoyl-L-lysine <=> Dihydrolipoylprotein. [Glycine cleavage system H]-N6-octanoyl-L-lysine + [Fe-S] cluster scaffold protein carrying a [4Fe-4S]2+ cluster + 2 S-Adenosyl-L-methionine + 2 Reduced [2Fe-2S] ferredoxin + 8 H+ <=> Dihydrolipoylprotein + [Fe-S] cluster scaffold protein + 2 Hydrogen sulfide + 4 Fe2+ + 2 L-Methionine + 2 5'-Deoxyadenosine + 2 Oxidized [2Fe-2S] ferredoxin (R12424, EC 2.8.1.8). Catalysed by lipoyl synthase: Las (124544395).
3) Dihydrolipoylprotein <=> Enzyme N6-(dihydrolipoyl)lysine. Dihydrolipoylprotein + Lipoyl-carrier protein E2 <=> Glycine cleavage system H + Enzyme N6-(dihydrolipoyl)lysine (R12432, EC 2.3.1.204). Catalysed by lipoyltransferase 1: Lipt1 (124544451).

[Molting hormone biosynthesis, insects, 2,22,25-trideoxyecdysone => ecdysone => 20-hydroxyecdysone (module M01013, complete in this genome)]
1) 2,22,25-Trideoxyecdysone <=> 2,22-Dideoxyecdysone (R08133, EC 1.14.-.-). Catalysed by ecdysteroid 25-hydroxylase: phtm (124533841).
2) 2,22-Dideoxyecdysone <=> 2-Deoxyecdysone. 2,22-Dideoxyecdysone + Oxygen + 2 Reduced adrenal ferredoxin + 2 H+ <=> 2-Deoxyecdysone + 2 Oxidized adrenal ferredoxin + H2O (R08134, EC 1.14.15.44). Catalysed by 3-dehydro-2,22-dideoxyecdysone 22-hydroxylase: dib (124530733).
3) 2-Deoxyecdysone <=> Ecdysone (R08135, EC 1.14.-.-). Catalysed by ecdysteroid 2-hydroxylase: sad (124534026).
4) Ecdysone <=> 20-Hydroxyecdysone. Ecdysone + Reduced acceptor + Oxygen <=> 20-Hydroxyecdysone + Acceptor + H2O (R02374, EC 1.14.99.22). Catalysed by ecdysone 20-monooxygenase: shd (124538833).

[GDP-Man biosynthesis, Man => GDP-Man (module M01015, complete in this genome)]
1) D-Mannose <=> D-Mannose 6-phosphate. ATP + D-Mannose <=> ADP + D-Mannose 6-phosphate (R01326, EC 2.7.1.1). Catalysed by hexokinase: LOC124540415, Hex-A.
2) D-Mannose 6-phosphate <=> D-Mannose 1-phosphate (R01818, EC 5.4.2.8). Catalysed by phosphomannomutase: Pmm2 (124544565).
3) D-Mannose 1-phosphate <=> GDP-mannose. GTP + D-Mannose 1-phosphate <=> Diphosphate + GDP-mannose (R00885, EC 2.7.7.13). Catalysed by mannose-1-phosphate guanylyltransferase: Gmppb (124538824), Gmppa (124540043).

[Polyamine biosynthesis, arginine => ornithine => putrescine (module M00134, complete in this genome)]
1) L-Arginine <=> L-Ornithine. L-Arginine + H2O <=> L-Ornithine + Urea (R00551, EC 3.5.3.1). Catalysed by arginase: arg (124538782).
2) L-Ornithine <=> Putrescine. L-Ornithine <=> Putrescine + CO2 (R00670, EC 4.1.1.17). Catalysed by ornithine decarboxylase: 124540202, 124543997.

[GABA biosynthesis, eukaryotes, putrescine => GABA (module M00135, complete in this genome)]
1) Putrescine <=> N-Acetylputrescine. Reaction R01156. No gene is listed for this step.
2) N-Acetylputrescine <=> N4-Acetylaminobutanal. N-Acetylputrescine + H2O + Oxygen <=> N4-Acetylaminobutanal + Ammonia + Hydrogen peroxide (R04025, EC 1.4.3.4). Catalysed by monoamine oxidase: shps (124533211).
3) N4-Acetylaminobutanal <=> 4-Acetamidobutanoate. N4-Acetylaminobutanal + NAD+ + H2O <=> 4-Acetamidobutanoate + NADH + H+ (R05050, EC 1.2.1.3). Catalysed by aldehyde dehydrogenase (NAD+): 124531928, 124531929, 124531930, 124531942, 124531943, 124531945, 124531971, 124531973, Aldh; aldehyde dehydrogenase family 7 member A1: Aldh7A1.
4) 4-Acetamidobutanoate <=> 4-Aminobutanoate. Reaction R01987. No gene is listed for this step.

[Glutathione biosynthesis, glutamate => glutathione (module M00118, complete in this genome)]
1) L-Glutamate <=> gamma-L-Glutamyl-L-cysteine. ATP + L-Glutamate + L-Cysteine <=> ADP + Orthophosphate + gamma-L-Glutamyl-L-cysteine (R00894, EC 6.3.2.2). Catalysed by glutamate---cysteine ligase catalytic subunit: Gclc (124537244); glutamate---cysteine ligase regulatory subunit: Gclm (124540154).
2) gamma-L-Glutamyl-L-cysteine <=> Glutathione. ATP + gamma-L-Glutamyl-L-cysteine + Glycine <=> ADP + Orthophosphate + Glutathione (R00497, EC 6.3.2.3). Catalysed by glutathione synthase: 124540125.

[Sphingosine degradation (module M00100, complete in this genome)]
1) Sphingosine <=> Sphingosine 1-phosphate. Sphingosine + ATP <=> Sphingosine 1-phosphate + ADP (R01926, EC 2.7.1.91). Catalysed by sphingosine kinase: LOC124536256 (124536256).
2) Sphingosine 1-phosphate <=> Ethanolamine phosphate. Sphingosine 1-phosphate <=> Ethanolamine phosphate + Hexadecenal (R06516, EC 4.1.2.27). Catalysed by sphinganine-1-phosphate aldolase: Sply (124532261).

[Glycogen degradation, glycogen => glucose-6P (module M00855, complete in this genome)]
1) Starch <=> D-Glucose 1-phosphate. Starch + Orthophosphate <=> Amylose + D-Glucose 1-phosphate (R02111, EC 2.4.1.1). Catalysed by glycogen phosphorylase: Glyp (124531681); glycogen debranching enzyme: 124530672.
2) D-Glucose 1-phosphate <=> D-Glucose 6-phosphate (R08639, EC 5.4.2.2). Catalysed by phosphoglucomutase: Pgm1.

[GDP-L-Fuc biosynthesis, GDP-Man => GDP-L-Fuc (module M01016, complete in this genome)]
1) GDP-mannose <=> GDP-4-dehydro-6-deoxy-D-mannose. GDP-mannose <=> GDP-4-dehydro-6-deoxy-D-mannose + H2O (R00888, EC 4.2.1.47). Catalysed by GDPmannose 4,6-dehydratase: Gmd (124535713).
2) GDP-4-dehydro-6-deoxy-D-mannose <=> GDP-L-fucose. GDP-L-fucose + NADP+ <=> GDP-4-dehydro-6-deoxy-D-mannose + NADPH + H+ (R05692, EC 1.1.1.271). Catalysed by GDP-L-fucose synthase: Gmer (124535116).

[GPI-anchor biosynthesis, core oligosaccharide (module M00065, partly present)]
1) 1-Phosphatidyl-D-myo-inositol <=> (GlcNAc)1 (Ino-P)1. UDP-N-acetyl-D-glucosamine + 1-Phosphatidyl-D-myo-inositol <=> UDP + G00143 (R05916, EC 2.4.1.198). Catalysed by phosphatidylinositol N-acetylglucosaminyltransferase subunit A: PIG-A (124544093); phosphatidylinositol N-acetylglucosaminyltransferase subunit H: LOC124538391 (124538391); phosphatidylinositol N-acetylglucosaminyltransferase subunit Q: PIG-Q (124529586); phosphatidylinositol N-acetylglucosaminyltransferase subunit P: 124533846.
2) (GlcNAc)1 (Ino-P)1 <=> (GlcN)1 (Ino-P)1. G00143 + H2O <=> G00144 + Acetate (R05917, EC 3.5.1.89). Catalysed by N-acetylglucosaminylphosphatidylinositol deacetylase: PIG-L (124533167).
3) (GlcN)1 (Ino-P)1 <=> (GlcN)1 (Ino(acyl)-P)1. G00144 + Palmitoyl-CoA <=> G00145 + CoA (R05918, EC 2.3.-.-). Catalysed by glucosaminylphosphatidylinositol acyltransferase: 124531074.
4) (GlcN)1 (Ino(acyl)-P)1 <=> (GlcN)1 (Ino(acyl)-P)1 (Man)1. Dolichyl phosphate D-mannose + G00145 <=> Dolichyl phosphate + G00146 (R05919, EC 2.4.1.-). Catalysed by GPI mannosyltransferase 1 subunit M: PIG-M (124540632); GPI mannosyltransferase 1 subunit X: PIG-X (124534206).
5) (GlcN)1 (Ino(acyl)-P)1 (Man)1 <=> (GlcN)1 (Ino(acyl)-P)1 (Man)2. G00146 + Dolichyl phosphate D-mannose <=> G13128 + Dolichyl phosphate (R12350, EC 2.4.1.-). Catalysed by GPI mannosyltransferase 2: PIG-V (124534610).
6) (GlcN)1 (Ino(acyl)-P)1 (Man)2 <=> (GlcN)1 (Ino(acyl)-P)1 (Man)2 (EtN)1 (P)1. G13128 + Phosphatidylethanolamine <=> G00148 + 1,2-Diacyl-sn-glycerol (R12351, EC 2.7.-.-). Catalysed by GPI ethanolamine phosphate transferase 1: PIG-N (124530660).
7) (GlcN)1 (Ino(acyl)-P)1 (Man)2 (EtN)1 (P)1 <=> (GlcN)1 (Ino(acyl)-P)1 (Man)3 (EtN)1 (P)1. Dolichyl phosphate D-mannose + G00148 <=> Dolichyl phosphate + G00149 (R05922, EC 2.4.1.-). Catalysed by GPI mannosyltransferase 3: PIG-B (124538037).
8) (GlcN)1 (Ino(acyl)-P)1 (Man)3 (EtN)1 (P)1 <=> (GlcN)1 (Ino(acyl)-P)1 (Man)3 (EtN)2 (P)2. Phosphatidylethanolamine + G00149 <=> 1,2-Diacyl-sn-glycerol + G13044 (R08107, EC 2.7.-.-). Catalysed by GPI ethanolamine phosphate transferase 2/3 subunit F: PIG-F (124532303); GPI ethanolamine phosphate transferase 3 subunit O: PIG-O (124537646).
9) (GlcN)1 (Ino(acyl)-P)1 (Man)3 (EtN)2 (P)2 <=> (GlcN)1 (Ino(acyl)-P)1 (Man)3 (EtN)3 (P)3. Phosphatidylethanolamine + G13044 <=> 1,2-Diacyl-sn-glycerol + G13152 (R12702, EC 2.7.-.-). Catalysed by GPI ethanolamine phosphate transferase 2/3 subunit F: PIG-F; ethanolamine phosphate transferase 2 subunit G: PIG-G (124537339).

[Photorespiration (module M00532, partly present)]
1) D-Ribulose 1,5-bisphosphate <=> 2-Phosphoglycolate + 3-Phospho-D-glycerate. Reaction R03140. No gene is listed for this step.
2) 2-Phosphoglycolate <=> Glycolate. 2-Phosphoglycolate + H2O <=> Glycolate + Orthophosphate (R01334, EC 3.1.3.18). Catalysed by phosphoglycolate phosphatase: 124536308.
3) Glycolate + Oxygen <=> Glyoxylate + Hydrogen peroxide (R00475, EC 1.1.3.15). Catalysed by (S)-2-hydroxy-acid oxidase: Hao (124541756).
4) Hydrogen peroxide => Oxygen. 2 Hydrogen peroxide <=> Oxygen + 2 H2O (R00009, EC 1.11.1.6). Catalysed by catalase: LOC124530425 (124530425), Cat (124542946), LOC124543665 (124543665), 124543880, LOC124543961 (124543961).
5) From the product of step 3: Glyoxylate + L-Glutamate <=> 2-Oxoglutarate + Glycine. Glycine + 2-Oxoglutarate <=> Glyoxylate + L-Glutamate (R00372, EC 2.6.1.44). Catalysed by alanine-glyoxylate transaminase / (R)-3-amino-2-methylpropionate-pyruvate transaminase: 124536121; alanine-glyoxylate transaminase / serine-glyoxylate transaminase / serine-pyruvate transaminase: Agxt (124534397).
  Alternative to step 5: Glyoxylate <=> Glycine. L-Alanine + Glyoxylate <=> Pyruvate + Glycine (R00369, EC 2.6.1.44). Catalysed by alanine-glyoxylate transaminase / (R)-3-amino-2-methylpropionate-pyruvate transaminase: 124536121; alanine-glyoxylate transaminase / serine-glyoxylate transaminase / serine-pyruvate transaminase: Agxt.
6) Glycine <=> L-Serine. Reaction R00945 (Shmt), as in step 1 of module M00141.
7) L-Serine + Glyoxylate <=> Hydroxypyruvate + Glycine (R00588, EC 2.6.1.45). Catalysed by alanine-glyoxylate transaminase / serine-glyoxylate transaminase / serine-pyruvate transaminase: Agxt.
8) Hydroxypyruvate <=> D-Glycerate. D-Glycerate + NAD+ <=> Hydroxypyruvate + NADH + H+ (R01388, EC 1.1.1.81). Catalysed by glyoxylate/hydroxypyruvate reductase: LOC124536910 (124536910). Alternatively: D-Glycerate + NADP+ <=> Hydroxypyruvate + NADPH + H+ (R01392, EC 1.1.1.79, 1.1.1.81). Catalysed by glyoxylate/hydroxypyruvate reductase: LOC124536910.
9) D-Glycerate <=> 3-Phospho-D-glycerate. Reaction R01514. No gene is listed for this step.
10) From the product of step 7: Glycine <=> Ammonia. Reaction R01221 (124530325, DLDH, LOC124539007, 124536549, 124543100), as in step 4 of module M00621.

[Tetrahydrofolate biosynthesis, GTP => THF (module M00126, partly present)]
1) GTP <=> Formamidopyrimidine nucleoside triphosphate. Reaction R00428 (Pu), as in step 1 of module M00842.
2) Formamidopyrimidine nucleoside triphosphate <=> 2,5-Diaminopyrimidine nucleoside triphosphate. Reaction R05046 (Pu), as in step 2 of module M00842.
3) 2,5-Diaminopyrimidine nucleoside triphosphate <=> 2,5-Diamino-6-(5'-triphosphoryl-3',4'-trihydroxy-2'-oxopentyl)-amino-4-oxopyrimidine. Reaction R05048 (Pu), as in step 3 of module M00842.
4) 2,5-Diamino-6-(5'-triphosphoryl-3',4'-trihydroxy-2'-oxopentyl)-amino-4-oxopyrimidine <=> 7,8-Dihydroneopterin 3'-triphosphate. Reaction R04639 (Pu), as in step 4 of module M00842.
5) 7,8-Dihydroneopterin 3'-triphosphate <=> Dihydroneopterin phosphate. Reaction R04638. No gene is listed for this step.
6) Dihydroneopterin phosphate <=> 7,8-Dihydroneopterin. Reaction R04621. No gene is listed for this step.
  Alternative to steps 5-6: 7,8-Dihydroneopterin 3'-triphosphate <=> 7,8-Dihydroneopterin. 7,8-Dihydroneopterin 3'-triphosphate + 3 H2O <=> 7,8-Dihydroneopterin + 3 Orthophosphate (R04620, EC 3.1.3.1). Catalysed by alkaline phosphatase: 124534161, 124534324, 124535549, 124536772, 124536776, 124540204, 124543770.
7) 7,8-Dihydroneopterin <=> 6-(Hydroxymethyl)-7,8-dihydropterin. Reaction R03504. No gene is listed for this step.
8) 6-(Hydroxymethyl)-7,8-dihydropterin <=> 6-Hydroxymethyl-7,8-dihydropterin diphosphate. Reaction R03503. No gene is listed for this step.
9) From the product of step 7: 6-(Hydroxymethyl)-7,8-dihydropterin <=> Dihydropteroate. Reaction R03066. No gene is listed for this step.
10) From the product of step 8: 6-Hydroxymethyl-7,8-dihydropterin diphosphate <=> Dihydropteroate. Reaction R03067. No gene is listed for this step.
11) Dihydropteroate <=> Dihydrofolate. ATP + Dihydropteroate + L-Glutamate <=> ADP + Orthophosphate + Dihydrofolate (R02237, EC 6.3.2.17). Catalysed by folylpolyglutamate synthase: 124534292.
12) Dihydrofolate <=> Tetrahydrofolate. Tetrahydrofolate + NAD+ <=> Dihydrofolate + NADH + H+ (R00936, EC 1.5.1.3). Catalysed by dihydrofolate reductase: Dhfr (124541099). Alternatively: Tetrahydrofolate + NADP+ <=> Dihydrofolate + NADPH + H+ (R00939, EC 1.5.1.3). Catalysed by dihydrofolate reductase: Dhfr.

[Methionine salvage pathway (module M00034, partly present)]
1) L-Methionine <=> S-Adenosyl-L-methionine. Reaction R00177 (Sam-S), as in step 1 of module M00035.
2) S-Adenosyl-L-methionine <=> S-Adenosylmethioninamine. S-Adenosyl-L-methionine + H+ <=> S-Adenosylmethioninamine + CO2 (R00178, EC 4.1.1.50). Catalysed by S-adenosylmethionine decarboxylase: SamDC (124536656).
3) S-Adenosylmethioninamine <=> 5'-Methylthioadenosine. S-Adenosylmethioninamine + Putrescine <=> 5'-Methylthioadenosine + Spermidine (R01920, EC 2.5.1.16). Catalysed by spermidine synthase: SpdS (124531994).
4) 5'-Methylthioadenosine <=> 5-Methylthio-D-ribose. Reaction R01401. No gene is listed for this step.
5) 5-Methylthio-D-ribose <=> S-Methyl-5-thio-D-ribose 1-phosphate. Reaction R04143. No gene is listed for this step.
  Alternative to steps 4-5: 5'-Methylthioadenosine <=> S-Methyl-5-thio-D-ribose 1-phosphate. 5'-Methylthioadenosine + Orthophosphate <=> Adenine + S-Methyl-5-thio-D-ribose 1-phosphate (R01402, EC 2.4.2.28). Catalysed by 5'-methylthioadenosine phosphorylase: Mtap (124539310).
6) S-Methyl-5-thio-D-ribose 1-phosphate <=> S-Methyl-5-thio-D-ribulose 1-phosphate (R04420, EC 5.3.1.23). Catalysed by methylthioribose-1-phosphate isomerase: LOC124532498 (124532498).
7) S-Methyl-5-thio-D-ribulose 1-phosphate <=> 2,3-Diketo-5-methylthiopentyl-1-phosphate. S-Methyl-5-thio-D-ribulose 1-phosphate <=> 2,3-Diketo-5-methylthiopentyl-1-phosphate + H2O (R07392, EC 4.2.1.109). Catalysed by methylthioribulose-1-phosphate dehydratase: 124543811.
8) 2,3-Diketo-5-methylthiopentyl-1-phosphate <=> 2-Hydroxy-3-keto-5-methylthiopentenyl-1-phosphate. Reaction R07393. No gene is listed for this step.
9) 2-Hydroxy-3-keto-5-methylthiopentenyl-1-phosphate <=> 1,2-Dihydroxy-5-(methylthio)pent-1-en-3-one. Reaction R07394. No gene is listed for this step.
10) 1,2-Dihydroxy-5-(methylthio)pent-1-en-3-one <=> 4-Methylthio-2-oxobutanoic acid. 1,2-Dihydroxy-5-(methylthio)pent-1-en-3-one + Oxygen <=> 4-Methylthio-2-oxobutanoic acid + Formate (R07364, EC 1.13.11.54). Catalysed by 1,2-dihydroxy-3-keto-5-methylthiopentene dioxygenase: Adi1 (124529866).
11) 4-Methylthio-2-oxobutanoic acid <=> L-Methionine. 4-Methylthio-2-oxobutanoic acid + L-Glutamate <=> L-Methionine + 2-Oxoglutarate (R07396, EC 2.6.1.5). Catalysed by tyrosine aminotransferase: Tat.

[Heparan sulfate degradation (module M00078, partly present)]
1) Heparan sulfate <=> (GlcA)2 (GlcN)1 (GlcNAc)1 (LIdoA)1 (S)4. Heparan sulfate + H2O <=> Heparan sulfate + G13034 (R07811, EC 3.2.1.166). Catalysed by heparanase: Hepa (124542951).
2) (GlcA)2 (GlcN)1 (GlcNAc)1 (LIdoA)1 (S)4 <=> (GlcA)2 (GlcN)1 (GlcNAc)1 (LIdoA)1 (S)3. G13034 + H2O <=> G13035 + Sulfate (R07812, EC 3.1.6.13). Catalysed by iduronate 2-sulfatase: Ids (124544190).
3) (GlcA)2 (GlcN)1 (GlcNAc)1 (LIdoA)1 (S)3 <=> (GlcA)2 (GlcN)1 (GlcNAc)1 (S)3. Reaction R07813. No gene is listed for this step.
4) (GlcA)2 (GlcN)1 (GlcNAc)1 (S)3 <=> (GlcA)2 (GlcN)1 (GlcNAc)1 (S)2. G13036 + H2O <=> G13037 + Sulfate (R07814, EC 3.10.1.1). Catalysed by N-sulfoglucosamine sulfohydrolase: Sgsh (124544563).
5) (GlcA)2 (GlcN)1 (GlcNAc)1 (S)2 <=> (GlcA)2 (GlcNAc)2 (S)2. Acetyl-CoA + G13037 <=> CoA + G13038 (R07815, EC 2.3.1.78). Catalysed by heparan-alpha-glucosaminide N-acetyltransferase: LOC124540073 (124540073), Hgsnat (124544289).
6) (GlcA)2 (GlcNAc)2 (S)2 <=> (GlcA)2 (GlcNAc)1 (S)2. G13038 + H2O <=> G13039 + N-Acetyl-D-glucosamine (R07816, EC 3.2.1.50). Catalysed by alpha-N-acetylglucosaminidase: Naglu (124537870).
7) (GlcA)2 (GlcNAc)1 (S)2 <=> (GlcA)2 (GlcNAc)1 (S)1. Reaction R07817. No gene is listed for this step.
8) (GlcA)2 (GlcNAc)1 (S)1 <=> (GlcA)1 (GlcNAc)1 (S)1. G13040 + H2O <=> G09660 + D-Glucuronate (R07818, EC 3.2.1.31). Catalysed by beta-glucuronidase: 124534319.
9) (GlcA)1 (GlcNAc)1 (S)1 <=> (GlcA)1 (GlcNAc)1. G09660 + H2O <=> G02632 + Sulfate (R07819, EC 3.1.6.14). Catalysed by N-acetylglucosamine-6-sulfatase: LOC124532740 (124532740).

[De novo pyrimidine biosynthesis, glutamine (+ PRPP) => UMP (module M00051, partly present)]
1) L-Glutamine <=> Carbamoyl phosphate. 2 ATP + L-Glutamine + HCO3- + H2O <=> 2 ADP + Orthophosphate + L-Glutamate + Carbamoyl phosphate (R00575, EC 6.3.5.5). Catalysed by carbamoyl-phosphate synthase / aspartate carbamoyltransferase / dihydroorotase: rudimentary (124533798).
2) Carbamoyl phosphate <=> N-Carbamoyl-L-aspartate. Carbamoyl phosphate + L-Aspartate <=> Orthophosphate + N-Carbamoyl-L-aspartate (R01397, EC 2.1.3.2). Catalysed by carbamoyl-phosphate synthase / aspartate carbamoyltransferase / dihydroorotase: rudimentary.
3) N-Carbamoyl-L-aspartate <=> (S)-Dihydroorotate. (S)-Dihydroorotate + H2O <=> N-Carbamoyl-L-aspartate (R01993, EC 3.5.2.3). Catalysed by carbamoyl-phosphate synthase / aspartate carbamoyltransferase / dihydroorotase: rudimentary.
4) (S)-Dihydroorotate <=> Orotate. (S)-Dihydroorotate + Quinone <=> Orotate + Hydroquinone (R01868, EC 1.3.5.2). Catalysed by dihydroorotate dehydrogenase: Dhod (124543546).
5) Orotate + 5-Phospho-alpha-D-ribose 1-diphosphate <=> Orotidine 5'-phosphate. Orotidine 5'-phosphate + Diphosphate <=> Orotate + 5-Phospho-alpha-D-ribose 1-diphosphate (R01870, EC 2.4.2.10). Catalysed by uridine monophosphate synthetase: r-l (124529658).
6) Orotidine 5'-phosphate <=> UMP. Orotidine 5'-phosphate <=> UMP + CO2 (R00965, EC 4.1.1.23). Catalysed by uridine monophosphate synthetase: r-l.

[Purine degradation, xanthine => urea (module M00546, partly present)]
1) Xanthine <=> Urate. Reaction R02103 (Xdh2, ry, LOC124535652, Aox2, LOC124535680, LOC124535834, LOC124535836, LOC124535837, LOC124535838, LOC124535867, LOC124535911), as in step 7 of module M00958. Alternatively: Reaction R02107 (Xdh2, ry, LOC124535652, Aox2, LOC124535680, LOC124535834, LOC124535836, LOC124535837, LOC124535838, LOC124535867, LOC124535911), as in step 7 of module M00958.
2) Urate <=> 5-Hydroxyisourate. Urate + Oxygen + H2O <=> 5-Hydroxyisourate + Hydrogen peroxide (R02106, EC 1.7.3.3). Catalysed by urate oxidase: Uro (124531348).
3) 5-Hydroxyisourate <=> 5-Hydroxy-2-oxo-4-ureido-2,5-dihydro-1H-imidazole-5-carboxylate. Reaction R06601. No gene is listed for this step.
4) 5-Hydroxy-2-oxo-4-ureido-2,5-dihydro-1H-imidazole-5-carboxylate <=> (S)-Allantoin. 5-Hydroxy-2-oxo-4-ureido-2,5-dihydro-1H-imidazole-5-carboxylate <=> (S)-Allantoin + CO2 (R06604, EC 4.1.1.97). Catalysed by 2-oxo-4-hydroxy-4-carboxy-5-ureidoimidazoline decarboxylase: 124544455.
5) (S)-Allantoin <=> Allantoate. (S)-Allantoin + H2O <=> Allantoate (R02425, EC 3.5.2.5). Catalysed by allantoinase: 124533467, 124533605, 124533606.
6) Allantoate <=> Urea. Allantoate + H2O <=> (S)-Ureidoglycolate + Urea (R02422, EC 3.5.3.4). Catalysed by allantoicase: LOC124532386 (124532386).

[beta-Oxidation, peroxisome, tri/dihydroxycholestanoyl-CoA => choloyl/chenodeoxycholoyl-CoA (module M00862, partly present)]
1) (25S)-3alpha,7alpha,12alpha-Trihydroxy-5beta-cholestan-26-oyl-CoA <=> (24E)-3alpha,7alpha,12alpha-Trihydroxy-5beta-cholest-24-enoyl-CoA. Reaction R08735. No gene is listed for this step.
2) (24E)-3alpha,7alpha,12alpha-Trihydroxy-5beta-cholest-24-enoyl-CoA <=> (24R,25R)-3alpha,7alpha,12alpha,24-Tetrahydroxy-5beta-cholestanoyl-CoA. (24R,25R)-3alpha,7alpha,12alpha,24-Tetrahydroxy-5beta-cholestanoyl-CoA <=> (24E)-3alpha,7alpha,12alpha-Trihydroxy-5beta-cholest-24-enoyl-CoA + H2O (R04813, EC 4.2.1.107). Catalysed by (3R)-3-hydroxyacyl-CoA dehydrogenase / 3a,7a,12a-trihydroxy-5b-cholest-24-enoyl-CoA hydratase / enoyl-CoA hydratase 2: 124537290.
3) (24R,25R)-3alpha,7alpha,12alpha,24-Tetrahydroxy-5beta-cholestanoyl-CoA <=> 3alpha,7alpha,12alpha-Trihydroxy-5beta-24-oxocholestanoyl-CoA. (24R,25R)-3alpha,7alpha,12alpha,24-Tetrahydroxy-5beta-cholestanoyl-CoA + NAD+ <=> 3alpha,7alpha,12alpha-Trihydroxy-5beta-24-oxocholestanoyl-CoA + NADH + H+ (R04812, EC 1.1.1.-). Catalysed by (3R)-3-hydroxyacyl-CoA dehydrogenase / 3a,7a,12a-trihydroxy-5b-cholest-24-enoyl-CoA hydratase / enoyl-CoA hydratase 2: 124537290.
4) 3alpha,7alpha,12alpha-Trihydroxy-5beta-24-oxocholestanoyl-CoA <=> Choloyl-CoA. Propanoyl-CoA + Choloyl-CoA <=> CoA + 3alpha,7alpha,12alpha-Trihydroxy-5beta-24-oxocholestanoyl-CoA (R03719, EC 2.3.1.176). Catalysed by sterol carrier protein 2: ScpX.
5) New starting compound: (25S)-3alpha,7alpha-Dihydroxy-5beta-cholestanoyl-CoA <=> (24E)-3alpha,7alpha-Dihydroxy-5beta-cholest-24-enoyl-CoA. Reaction R08740. No gene is listed for this step.
6) (24E)-3alpha,7alpha-Dihydroxy-5beta-cholest-24-enoyl-CoA <=> (24R,25R)-3alpha,7alpha,24-Trihydroxy-5beta-cholestanoyl-CoA. (24E)-3alpha,7alpha-Dihydroxy-5beta-cholest-24-enoyl-CoA + H2O <=> (24R,25R)-3alpha,7alpha,24-Trihydroxy-5beta-cholestanoyl-CoA (R04809, EC 4.2.1.107). Catalysed by (3R)-3-hydroxyacyl-CoA dehydrogenase / 3a,7a,12a-trihydroxy-5b-cholest-24-enoyl-CoA hydratase / enoyl-CoA hydratase 2: 124537290.
7) (24R,25R)-3alpha,7alpha,24-Trihydroxy-5beta-cholestanoyl-CoA <=> 3alpha,7alpha-Dihydroxy-5beta-24-oxocholestanoyl-CoA. (24R,25R)-3alpha,7alpha,24-Trihydroxy-5beta-cholestanoyl-CoA + NAD+ <=> 3alpha,7alpha-Dihydroxy-5beta-24-oxocholestanoyl-CoA + NADH + H+ (R04810, EC 1.1.1.-). Catalysed by (3R)-3-hydroxyacyl-CoA dehydrogenase / 3a,7a,12a-trihydroxy-5b-cholest-24-enoyl-CoA hydratase / enoyl-CoA hydratase 2: 124537290.
8) 3alpha,7alpha-Dihydroxy-5beta-24-oxocholestanoyl-CoA <=> Chenodeoxycholoyl-CoA. Propanoyl-CoA + Chenodeoxycholoyl-CoA <=> CoA + 3alpha,7alpha-Dihydroxy-5beta-24-oxocholestanoyl-CoA (R04811, EC 2.3.1.176). Catalysed by sterol carrier protein 2: ScpX.

[Heme biosynthesis, bacteria, glutamyl-tRNA => coproporphyrin III => heme (module M00926, partly present)]
1) L-Glutamyl-tRNA(Glu) <=> (S)-4-Amino-5-oxopentanoate. Reaction R04109. No gene is listed for this step.
2) (S)-4-Amino-5-oxopentanoate <=> 5-Aminolevulinate. Reaction R02272. No gene is listed for this step.
3) 5-Aminolevulinate <=> Porphobilinogen. Reaction R00036 (124537915), as in step 2 of module M00868.
4) Porphobilinogen <=> Hydroxymethylbilane. Reaction R00084 (l(3)02640), as in step 3 of module M00868.
5) Hydroxymethylbilane <=> Uroporphyrinogen III. Reaction R03165 (Uros1), as in step 4 of module M00868.
6) Uroporphyrinogen III <=> Coproporphyrinogen III. Reaction R03197 (Urod), as in step 5 of module M00868.
7) Coproporphyrinogen III <=> Coproporphyrin III. Coproporphyrinogen III + 3 Oxygen <=> Coproporphyrin III + 3 Hydrogen peroxide (R04178, EC 1.3.3.15). Catalysed by protoporphyrinogen/coproporphyrinogen III oxidase: Ppox.
8) Coproporphyrin III <=> Fe-coproporphyrin III. Fe-coproporphyrin III + 2 H+ <=> Coproporphyrin III + Fe2+ (R11329, EC 4.99.1.9). Catalysed by protoporphyrin/coproporphyrin ferrochelatase: FeCH.
9) Fe-coproporphyrin III <=> Heme. Reaction R11522. No gene is listed for this step.

[NAD biosynthesis, tryptophan => quinolinate => NAD (module M00912, partly present)]
1) L-Tryptophan <=> L-Formylkynurenine. L-Tryptophan + Oxygen <=> L-Formylkynurenine (R00678, EC 1.13.11.11). Catalysed by tryptophan 2,3-dioxygenase: vermilion (124538008).
2) L-Formylkynurenine <=> L-Kynurenine. L-Formylkynurenine + H2O <=> Formate + L-Kynurenine (R01959, EC 3.5.1.9). Catalysed by arylformamidase: 124537554.
3) L-Kynurenine <=> 3-Hydroxy-L-kynurenine. L-Kynurenine + Oxygen + NADPH + H+ <=> 3-Hydroxy-L-kynurenine + NADP+ + H2O (R01960, EC 1.14.13.9). Catalysed by kynurenine 3-monooxygenase: cn (124533593).
4) 3-Hydroxy-L-kynurenine <=> 3-Hydroxyanthranilate. 3-Hydroxy-L-kynurenine + H2O <=> 3-Hydroxyanthranilate + L-Alanine (R02668, EC 3.7.1.3). Catalysed by kynureninase: Kynu (124534685).
5) 3-Hydroxyanthranilate <=> 2-Amino-3-carboxymuconate semialdehyde. Reaction R02665. No gene is listed for this step.
6) 2-Amino-3-carboxymuconate semialdehyde <=> Quinolinate. Quinolinate + H2O <=> 2-Amino-3-carboxymuconate semialdehyde (R04293). Non-enzymatic.
7) Quinolinate <=> Nicotinate D-ribonucleotide. Reaction R03348. No gene is listed for this step.
8) Nicotinate D-ribonucleotide <=> Deamino-NAD+. ATP + Nicotinate D-ribonucleotide <=> Diphosphate + Deamino-NAD+ (R03005, EC 2.7.7.1, 2.7.7.18). Catalysed by nicotinamide mononucleotide adenylyltransferase: Nmnat (124539596).
9) Deamino-NAD+ <=> NAD+. ATP + Deamino-NAD+ + L-Glutamine + H2O <=> AMP + Diphosphate + NAD+ + L-Glutamate (R00257, EC 6.3.5.1). Catalysed by NAD+ synthase (glutamine-hydrolysing): Nadsyn (124544067).

[Catecholamine biosynthesis, tyrosine => dopamine => noradrenaline => adrenaline (module M00042, partly present)]
1) L-Tyrosine <=> 3,4-Dihydroxy-L-phenylalanine. L-Tyrosine + Oxygen <=> 3,4-Dihydroxy-L-phenylalanine + H2O (R00731, EC 1.14.18.1). Catalysed by tyrosinase: PPO1 (124532915). Alternatively: Tetrahydrobiopterin + L-Tyrosine + Oxygen <=> 3,4-Dihydroxy-L-phenylalanine + Dihydrobiopterin + H2O (R01815, EC 1.14.16.2). Catalysed by tyrosine 3-monooxygenase: ple (124543014).
2) 3,4-Dihydroxy-L-phenylalanine <=> Dopamine. 3,4-Dihydroxy-L-phenylalanine <=> Dopamine + CO2 (R02080, EC 4.1.1.28). Catalysed by aromatic-L-amino-acid/L-tryptophan decarboxylase: 124531378.
3) Dopamine <=> L-Noradrenaline. Dopamine + 2 Ascorbate + Oxygen <=> L-Noradrenaline + 2 Monodehydroascorbate + H2O (R02535, EC 1.14.17.1). Catalysed by dopamine beta-monooxygenase: Tbh (124534328).
4) L-Noradrenaline <=> L-Adrenaline. Reaction R02533. No gene is listed for this step.

[Lipoic acid biosynthesis, plants and bacteria, octanoyl-ACP => dihydrolipoyl-E2/H (module M00881, partly present)]
1) Octanoyl-[acp] <=> [Lipoyl-carrier protein E2]-N6-octanoyl-L-lysine. Octanoyl-[acp] + Lipoyl-carrier protein E2 <=> [Lipoyl-carrier protein E2]-N6-octanoyl-L-lysine + Acyl-carrier protein (R12427, EC 2.3.1.181). Catalysed by lipoyltransferase 1: Lipt1.
2) [Lipoyl-carrier protein E2]-N6-octanoyl-L-lysine <=> Enzyme N6-(dihydrolipoyl)lysine. [Lipoyl-carrier protein E2]-N6-octanoyl-L-lysine + [Fe-S] cluster scaffold protein carrying a [4Fe-4S]2+ cluster + 2 S-Adenosyl-L-methionine + 2 Reduced [2Fe-2S] ferredoxin + 8 H+ <=> Enzyme N6-(dihydrolipoyl)lysine + [Fe-S] cluster scaffold protein + 2 Hydrogen sulfide + 4 Fe2+ + 2 L-Methionine + 2 5'-Deoxyadenosine + 2 Oxidized [2Fe-2S] ferredoxin (R12423, EC 2.8.1.8). Catalysed by lipoyl synthase: Las.
3) From the substrate of step 1: Octanoyl-[acp] <=> [Glycine cleavage system H]-N6-octanoyl-L-lysine. Reaction R12428 (Lipt2), as in step 1 of module M00883.
4) [Glycine cleavage system H]-N6-octanoyl-L-lysine <=> Dihydrolipoylprotein. Reaction R12424 (Las), as in step 2 of module M00883.

[C10-C20 isoprenoid biosynthesis, bacteria (module M00364, partly present)]
1) Dimethylallyl diphosphate + Isopentenyl diphosphate <=> Geranyl diphosphate. Dimethylallyl diphosphate + Isopentenyl diphosphate <=> Diphosphate + Geranyl diphosphate (R01658, EC 2.5.1.1). Catalysed by geranylgeranyl diphosphate synthase, type III: LOC124532419 (124532419), LOC124532474 (124532474).
2) Geranyl diphosphate + Isopentenyl diphosphate <=> trans,trans-Farnesyl diphosphate. Geranyl diphosphate + Isopentenyl diphosphate <=> Diphosphate + trans,trans-Farnesyl diphosphate (R02003, EC 2.5.1.10). Catalysed by geranylgeranyl diphosphate synthase, type III: LOC124532419, LOC124532474.
3) trans,trans-Farnesyl diphosphate + Isopentenyl diphosphate <=> Geranylgeranyl diphosphate. trans,trans-Farnesyl diphosphate + Isopentenyl diphosphate <=> Diphosphate + Geranylgeranyl diphosphate (R02061, EC 2.5.1.29). Catalysed by geranylgeranyl diphosphate synthase, type III: LOC124532419, LOC124532474.

[Inositol phosphate metabolism, Ins(1,3,4,5)P4 => Ins(1,3,4)P3 => myo-inositol (module M00131, partly present)]
1) 1D-myo-Inositol 1,3,4,5-tetrakisphosphate <=> 1D-myo-Inositol 1,3,4-trisphosphate. 1D-myo-Inositol 1,3,4,5-tetrakisphosphate + H2O <=> 1D-myo-Inositol 1,3,4-trisphosphate + Orthophosphate (R03430, EC 3.1.3.56). Catalysed by inositol polyphosphate 5-phosphatase INPP5A: 5PtaseI (124539694); inositol polyphosphate 5-phosphatase INPP5J/K: 124534352.
2) 1D-myo-Inositol 1,3,4-trisphosphate <=> D-myo-Inositol 3,4-bisphosphate. 1D-myo-Inositol 1,3,4-trisphosphate + H2O <=> D-myo-Inositol 3,4-bisphosphate + Orthophosphate (R03427, EC 3.1.3.57). Catalysed by inositol polyphosphate 1-phosphatase: Ipp (124532568).
3) D-myo-Inositol 3,4-bisphosphate <=> 1D-myo-Inositol 3-phosphate. Reaction R04372. No gene is listed for this step.
4) 1D-myo-Inositol 3-phosphate <=> myo-Inositol. 1D-myo-Inositol 3-phosphate + H2O <=> myo-Inositol + Orthophosphate (R01187, EC 3.1.3.25). Catalysed by myo-inositol-1(or 4)-monophosphatase: LOC124529573 (124529573).

[Melatonin biosynthesis, animals, tryptophan => serotonin => melatonin (module M00037, partly present)]
1) L-Tryptophan <=> 5-Hydroxy-L-tryptophan. Tetrahydrobiopterin + L-Tryptophan + Oxygen <=> 5-Hydroxy-L-tryptophan + Dihydrobiopterin + H2O (R01814, EC 1.14.16.4). Catalysed by tryptophan 5-monooxygenase: Trhn (124543141).
2) 5-Hydroxy-L-tryptophan <=> Serotonin. 5-Hydroxy-L-tryptophan <=> Serotonin + CO2 (R02701, EC 4.1.1.28). Catalysed by aromatic-L-amino-acid/L-tryptophan decarboxylase: 124531378.
3) Serotonin <=> N-Acetylserotonin. Acetyl-CoA + Serotonin <=> CoA + N-Acetylserotonin (R02911, EC 2.3.1.87). Catalysed by arylalkylamine N-acetyltransferase: 124535848.
4) N-Acetylserotonin <=> Melatonin. Reaction R03130. No gene is listed for this step.

[Keratan sulfate degradation (module M00079, partly present)]
1) Keratan sulfate <=> (Gal)2 (GlcNAc)2 (S)3. Reaction R07805. No gene is listed for this step.
2) (Gal)2 (GlcNAc)2 (S)3 <=> (Gal)2 (GlcNAc)2 (S)2. Reaction R07806. No gene is listed for this step.
3) (Gal)2 (GlcNAc)2 (S)2 <=> (Gal)1 (GlcNAc)2 (S)2. Reaction R07807. No gene is listed for this step.
4) (Gal)1 (GlcNAc)2 (S)2 <=> (Gal)1 (GlcNAc)2 (S)1. G13073 + H2O <=> G13074 + Sulfate (R07808, EC 3.1.6.14). Catalysed by N-acetylglucosamine-6-sulfatase: LOC124532740.
5) (Gal)1 (GlcNAc)2 (S)1 <=> (Gal)1 (GlcNAc)1 (S)1. G13074 + H2O <=> G01391 + N-Acetyl-D-glucosamine (R07809, EC 3.2.1.52). Catalysed by hexosaminidase: Hexo1 (124531848), Hexo2 (124536361), 124537610.
  Alternative to steps 4-5: (Gal)1 (GlcNAc)2 (S)2 <=> (Gal)1 (GlcNAc)1 (S)1. G13073 + H2O <=> G01391 + N-Acetyl-D-glucosamine 6-sulfate (R07810, EC 3.2.1.52). Catalysed by hexosaminidase: Hexo1, Hexo2, 124537610.

[Glycogen biosynthesis, glucose-1P => glycogen/starch (module M00854, partly present)]
1) D-Glucose 1-phosphate <=> UDP-glucose. Reaction R00289 (UGP), as in step 3 of module M00549.
2) UDP-glucose <=> Amylose. UDP-glucose + Amylose <=> UDP + Amylose (R00292, EC 2.4.1.11). Catalysed by glycogen synthase: GlyS (124541935).
3) From the substrate of step 1: D-Glucose 1-phosphate <=> ADP-glucose. Reaction R00948. No gene is listed for this step.
4) ADP-glucose <=> Amylose. Reaction R02421. No gene is listed for this step.
5) Amylose <=> Starch (R02110, EC 2.4.1.18). Catalysed by 1,4-alpha-glucan branching enzyme: AGBE (124536667).

[Glycosaminoglycan biosynthesis, chondroitin sulfate backbone (module M00058, partly present)]
1) (Gal)2 (GlcA)1 (Xyl)1 (Ser)1 <=> (Gal)2 (GalNAc)1 (GlcA)1 (Xyl)1 (Ser)1. Reaction R05929. No gene is listed for this step.
2) (Gal)2 (GalNAc)1 (GlcA)1 (Xyl)1 (Ser)1 <=> (Gal)2 (GalNAc)1 (GlcA)2 (Xyl)1 (Ser)1. UDP-D-glucuronate + G00158 <=> UDP + G00159 (R05931, EC 2.4.1.226). Catalysed by chondroitin polymerizing factor: Chpf (124540149); chondroitin sulfate synthase: Chsy (124534545).
3) (Gal)2 (GalNAc)1 (GlcA)2 (Xyl)1 (Ser)1 <=> (Gal)2 (GalNAc)2 (GlcA)2 (Xyl)1 (Ser)1. UDP-N-acetyl-D-galactosamine + G00159 <=> UDP + G00160 (R05932, EC 2.4.1.175). Catalysed by chondroitin polymerizing factor: Chpf; chondroitin sulfate synthase: Chsy.

[Phosphatidylethanolamine (PE) biosynthesis, PA => PS => PE (module M00093, partly present)]
1) Phosphatidate <=> CDP-diacylglycerol. CTP + Phosphatidate <=> Diphosphate + CDP-diacylglycerol (R01799, EC 2.7.7.41). Catalysed by phosphatidate cytidylyltransferase: Cds (124530240).
2) CDP-diacylglycerol <=> Phosphatidylserine. Reaction R01800. No gene is listed for this step.
3) Phosphatidylserine <=> Phosphatidylethanolamine. Phosphatidylserine <=> Phosphatidylethanolamine + CO2 (R02055, EC 4.1.1.65). Catalysed by phosphatidylserine decarboxylase: Pisd (124542239).
